# Cardiolipin Biosynthesis CL(i-12:0/i-15:0/i-15:0/a-13:0)[rac] (SMP0564866)

Organism: Bos taurus
Category: Metabolite Pathway / Metabolic
Propagated by homology from SMP0401711

## Summary
Cardiolipin (CL) is an important component of the inner mitochondrial membrane where it constitutes about 20% of the total lipid composition. It is essential for the optimal function of numerous enzymes that are involved in mitochondrial energy metabolism (Wikipedia). Cardiolipin biosynthesis occurs mainly in the mitochondria, but there also exists an alternative synthesis route for CDP-diacylglycerol that takes place in the endoplasmic reticulum. This second route may supplement this pathway. All membrane-localized enzymes are coloured dark green in the image. First, dihydroxyacetone phosphate (or glycerone phosphate) from glycolysis is used by the cytosolic enzyme glycerol-3-phosphate dehydrogenase [NAD(+)] to synthesize sn-glycerol 3-phosphate. Second, the mitochondrial outer membrane enzyme glycerol-3-phosphate acyltransferase esterifies an acyl-group to the sn-1 position of sn-glycerol 3-phosphate to form 1-acyl-sn-glycerol 3-phosphate (lysophosphatidic acid or LPA). Third, the enzyme 1-acyl-sn-glycerol-3-phosphate acyltransferase converts LPA into phosphatidic acid (PA or 1,2-diacyl-sn-glycerol 3-phosphate) by esterifying an acyl-group to the sn-2 position of the glycerol backbone. PA is then transferred to the inner mitochondrial membrane to continue cardiolipin synthesis. Fourth, magnesium-dependent phosphatidate cytidylyltransferase catalyzes the conversion of PA into CDP-diacylglycerol. Fifth, CDP-diacylglycerol--glycerol-3-phosphate 3-phosphatidyltransferase synthesizes phosphatidylglycerophosphate (PGP). Sixth, phosphatidylglycerophosphatase and protein-tyrosine phosphatase dephosphorylates PGP to form phosphatidylglycerol (PG). Last, cardiolipin synthase catalyzes the synthesis of cardiolipin by transferring a phosphatidyl group from a second CDP-diacylglycerol to PG. It requires a divalent metal cation cofactor.

## References
PMID 16305752, PMID 16276094, PMID 19393038